Cardiolipin Biosynthesis CL(13:0/18:2(9Z,11Z)/24:0/a-25:0) (SMP0270050)

Organism: Mus musculus
Category: Metabolite Pathway / Metabolic

Summary
Cardiolipin (CL) is an important component of the inner mitochondrial membrane where it constitutes about 20% of the total lipid composition. It is essential for the optimal function of numerous enzymes that are involved in mitochondrial energy metabolism (Wikipedia). Cardiolipin biosynthesis occurs mainly in the mitochondria, but there also exists an alternative synthesis route for CDP-diacylglycerol that takes place in the endoplasmic reticulum. This second route may supplement this pathway. All membrane-localized enzymes are coloured dark green in the image. First, dihydroxyacetone phosphate (or glycerone phosphate) from glycolysis is used by the cytosolic enzyme glycerol-3-phosphate dehydrogenase [NAD(+)] to synthesize sn-glycerol 3-phosphate. Second, the mitochondrial outer membrane enzyme glycerol-3-phosphate acyltransferase esterifies an acyl-group to the sn-1 position of sn-glycerol 3-phosphate to form 1-acyl-sn-glycerol 3-phosphate (lysophosphatidic acid or LPA). Third, the enzyme 1-acyl-sn-glycerol-3-phosphate acyltransferase converts LPA into phosphatidic acid (PA or 1,2-diacyl-sn-glycerol 3-phosphate) by esterifying an acyl-group to the sn-2 position of the glycerol backbone. PA is then transferred to the inner mitochondrial membrane to continue cardiolipin synthesis. Fourth, magnesium-dependent phosphatidate cytidylyltransferase catalyzes the conversion of PA into CDP-diacylglycerol. Fifth, CDP-diacylglycerol--glycerol-3-phosphate 3-phosphatidyltransferase synthesizes phosphatidylglycerophosphate (PGP). Sixth, phosphatidylglycerophosphatase and protein-tyrosine phosphatase dephosphorylates PGP to form phosphatidylglycerol (PG). Last, cardiolipin synthase catalyzes the synthesis of cardiolipin by transferring a phosphatidyl group from a second CDP-diacylglycerol to PG. It requires a divalent metal cation cofactor.

References
PMID 3027100, PMID 3755721, PMID 3015943, PMID 1721057, PMID 16682971, PMID 16141072